De Novo Triacylglycerol Biosynthesis TG(20:0/22:4(7Z,10Z,13Z,16Z)/22:5(4Z,7Z,10Z,13Z,16Z)) (SMP0019310, PW020185)

Organism: Homo sapiens
Category: Metabolite Pathway / Metabolic

Description:
A triglyceride (TG, triacylglycerol, TAG, or triacylglyceride) is an ester derived from glycerol and three fatty acids. Triglycerides are the main constituents of body fat in humans and other animals, as well as vegetable fat. They are also present in the blood to enable the bidirectional transference of adipose fat and blood glucose from the liver, and are a major component of human skin oils. (Wikipedia) De novo biosynthesis of triglycerides is also known as the phosphatidic acid pathway, and it is mainly associated with the liver and adipose tissue. All membrane-localized enzymes are coloured dark green in the image. First, dihydroxyacetone phosphate (or glycerone phosphate) from glycolysis is used by the cytosolic enzyme glycerol-3-phosphate dehydrogenase [NAD(+)] to synthesize sn-glycerol 3-phosphate. Second, the mitochondrial outer membrane enzyme glycerol-3-phosphate acyltransferase esterifies an acyl-group to the sn-1 position of sn-glycerol 3-phosphate to form 1-acyl-sn-glycerol 3-phosphate (lysophosphatidic acid or LPA). The next three steps are localized to the endoplasmic reticulum membrane. The enzyme 1-acyl-sn-glycerol-3-phosphate acyltransferase converts LPA into phosphatidic acid (1,2-diacyl-sn-glycerol 3-phosphate) by esterifying an acyl-group to the sn-2 position of the glycerol backbone. Next, magnesium-dependent phosphatidate phosphatase catalyzes the conversion of phosphatidic acid into diacylglycerol. Last, the enzyme diacylglycerol O-acyltransferase synthesizes triacylglycerol from diacylglycerol and a fatty acyl-CoA.

Steps:
1. NADH + Dihydroxyacetone phosphate + Hydrogen Ion => NAD + Glycerol 3-phosphate; catalysed by Glycerol-3-phosphate dehydrogenase [NAD(+)], cytoplasmic (GPD1)
2. Eicosanoyl-CoA + Glycerol 3-phosphate => Coenzyme A + LPA(20:0/0:0); catalysed by Glycerol-3-phosphate acyltransferase 1, mitochondrial (GPAM)
3. LPA(20:0/0:0) + Adrenoyl-CoA => Coenzyme A + PA(20:0/22:4(7Z,10Z,13Z,16Z)); catalysed by 1-acyl-sn-glycerol-3-phosphate acyltransferase alpha (AGPAT1)
4. Water + PA(20:0/22:4(7Z,10Z,13Z,16Z)) => DG(20:0/22:4(7Z,10Z,13Z,16Z)/0:0) + Phosphate; catalysed by Phosphatidate phosphatase LPIN1 (LPIN1)
5. Osbondoyl-CoA + DG(20:0/22:4(7Z,10Z,13Z,16Z)/0:0) => Coenzyme A + TG(20:0/22:4(7Z,10Z,13Z,16Z)/22:5(4Z,7Z,10Z,13Z,16Z)); catalysed by Diacylglycerol O-acyltransferase 1 (DGAT1)

Linked pathways:
Glycolysis via Dihydroxyacetone phosphate

Proteins:
Glycerol-3-phosphate acyltransferase 1, mitochondrial (GPAM, Q9HCL2); Glycerol-3-phosphate dehydrogenase [NAD(+)], cytoplasmic (GPD1, P21695); 1-acyl-sn-glycerol-3-phosphate acyltransferase alpha (AGPAT1, Q99943); Diacylglycerol O-acyltransferase 1 (DGAT1, O75907); Phosphatidate phosphatase LPIN1 (LPIN1, Q14693)

Metabolites:
Adrenoyl-CoA; Coenzyme A; DG(20:0/22:4(7Z,10Z,13Z,16Z)/0:0); Dihydroxyacetone phosphate; Eicosanoyl-CoA; Glycerol 3-phosphate; Hydrogen Ion; LPA(20:0/0:0); NAD; NADH; Osbondoyl-CoA; PA(20:0/22:4(7Z,10Z,13Z,16Z)); Phosphate; TG(20:0/22:4(7Z,10Z,13Z,16Z)/22:5(4Z,7Z,10Z,13Z,16Z)); Water

References:
PMID 18238778, PMID 21873652, PMID 16214399, PMID 8944226, PMID 24549054, PMID 7772607, PMID 14702039, PMID 17974005